aerobic respiration -- electron donor II in an organism or community that the file does not name
Subsystem of PlantCoreMetabolism v1.3.0 (cropsinsilico/tissue-specific-FBA-models), a genome-scale metabolic model of an organism or community that the file does not name. It holds 4 reactions.

- 8 H+ [mitochondrion] + OXYGEN-MOLECULE [mitochondrion] + 4 Cytochromes C Reduced [mitochondrion innermembrane interacting with inter membrane space] → 4 Cytochromes C Oxidized [mitochondrion innermembrane interacting with inter membrane space] + 2 H2O [mitochondrion] + 4 H+ [cytoplasm]. CYTOCHROME-C-OXIDASE-RXN:Cytochrome-c oxidase (EC 1.9.3.1), no gene assigned.
- UBIQUINOL [mitochondrion innermembrane interacting with inter membrane space] + 2 H+ [mitochondrion] + 2 Cytochromes C Oxidized [mitochondrion innermembrane interacting with inter membrane space] → 4 H+ [cytoplasm] + UBIQUINONE [mitochondrion innermembrane interacting with inter membrane space] + 2 Cytochromes C Reduced [mitochondrion innermembrane interacting with inter membrane space]. 1.10.2.2-RXN:Ubiquinol--cytochrome c reductase, no gene assigned.
- OXYGEN-MOLECULE [mitochondrion] + 4 Cytochromes C Reduced [mitochondrion innermembrane interacting with cristal space] + 8 H+ [mitochondrion] → 4 H+ [mitochondrial intermembrane space] + 4 Cytochromes C Oxidized [mitochondrion innermembrane interacting with cristal space] + 2 H2O [mitochondrion]. CYTOCHROME-C-OXIDASE-RXN:Cytochrome-c oxidase (EC 1.9.3.1), no gene assigned.
- 2 Cytochromes C Oxidized [mitochondrion innermembrane interacting with cristal space] + 2 H+ [mitochondrion] + UBIQUINOL [mitochondrion innermembrane interacting with cristal space] → 2 Cytochromes C Reduced [mitochondrion innermembrane interacting with cristal space] + UBIQUINONE [mitochondrion innermembrane interacting with cristal space] + 4 H+ [mitochondrial intermembrane space]. 1.10.2.2-RXN:Ubiquinol--cytochrome c reductase, no gene assigned.